LPL_AU3 (Devlin-Moyer/macaw): map00053
Organism: Lactiplantibacillus plantarum WCFS1
8 reactions and 5 genes.

1. Aldehyde dehydrogenase (indole-3-acetaldehyde, NAD) (ALDD20x), EC 1.2.1.3
   H2O + Nicotinamide adenine dinucleotide + Indole 3 acetaldehyde C10H9NO → Indole 3 acetate C10H8NO2 + 2 H+ + Nicotinamide adenine dinucleotide - reduced  (cytosol)
   Genes: lp_0047

2. N4 AcetylaminobutanalNAD oxidoreductase (NABTNO), EC 1.2.1.3
   Nicotinamide adenine dinucleotide + H2O + N4 Acetylaminobutanal C6H11NO2 → 4 Acetamidobutanoate C6H10NO3 + 2 H+ + Nicotinamide adenine dinucleotide - reduced  (cytosol)
   Genes: lp_0047

3. Aminobutyraldehyde dehydrogenase (ABUTD), EC 1.2.1.-, 1.2.1.19, 1.2.1.3
   4-Aminobutanal + H2O + Nicotinamide adenine dinucleotide → 2 H+ + 4-Aminobutanoate + Nicotinamide adenine dinucleotide - reduced  (cytosol)
   Genes: (lp_0047) or (lp_3092)

4. Imidazole acetaldeyde dehydrogenase (IMACTD), EC 1.2.1.3
   Imidazole-4-acetaldehyde + Nicotinamide adenine dinucleotide + H2O → Nicotinamide adenine dinucleotide - reduced + Imidazole-4-acetate + 2 H+  (cytosol)
   Genes: lp_0047

5. 2,3 dioxo-L-gulonate reductase (DOGULNR), EC 1.1.1.130
   Nicotinamide adenine dinucleotide - reduced + 2,3-Dioxo-L-gulonate + H+ → 3-Dehydro-L-gulonate + Nicotinamide adenine dinucleotide  (cytosol)
   Genes: lp_3150

6. L-ribulose-phosphate 4-epimerase (RBP4E), EC 5.1.3.4
   L-Ribulose 5-phosphate ⇌ D-Xylulose 5-phosphate  (cytosol)
   Genes: lp_3555

7. D-Glyceraldehyde dehydrogenase (GLYALDDr), EC 1.2.1.3
   H2O + Nicotinamide adenine dinucleotide + D-Glyceraldehyde ⇌ 2 H+ + Nicotinamide adenine dinucleotide - reduced + (R)-Glycerate  (cytosol)
   Genes: (lp_0047) or (lp_3092)

8. Galactose 1 phosphate uridylyltransferase (GALT), EC 2.7.7.10, 2.7.7.64
   Alpha-D-Galactose 1-phosphate + UTP C9H11N2O15P3 + H+ ⇌ Diphosphate + UDPgalactose  (cytosol)
   Genes: lp_3480